Vitamin B2 metabolism in Helicobacter canadensis MIT 98-5491
Subsystem of AGORA 1.03 Helicobacter canadensis MIT 98-5491, a genome-scale metabolic model of Helicobacter canadensis MIT 98-5491. It holds 11 reactions and 8 genes.

- D-ribulose 5-phosphate(2-) -> 3,4-dihydroxy-2-butanone 4-phosphate + Formate + H+ in the cytosol. 3,4-Dihydroxy-2-butanone-4-phosphate synthase (EC 4.1.99.12), encoded by (537970.15.peg.746 or 537970.15.peg.1438) and 537970.15.peg.1438.
- 4-(1-D-Ribitylamino)-5-aminouracil + 3,4-dihydroxy-2-butanone 4-phosphate -> 6,7-Dimethyl-8-(1-D-ribityl)lumazine + 2 H2O + phosphate in the cytosol. riboflavin synthase (EC 2.5.1.78, 2.5.1.9), encoded by 537970.15.peg.471.
- 2 6,7-Dimethyl-8-(1-D-ribityl)lumazine -> 4-(1-D-Ribitylamino)-5-aminouracil + Riboflavin in the cytosol. riboflavin synthase (EC 2.5.1.9), encoded by 537970.15.peg.1469.
- ATP + Riboflavin -> ADP + FMN + H+ in the cytosol. Riboflavin Kinase (EC 2.7.1.26), encoded by 537970.15.peg.1076 and 537970.15.peg.1076.
- ATP + FMN + H+ -> FAD + Diphosphate in the cytosol. FMN Adenylyltransferase (EC 2.7.7.2), encoded by 537970.15.peg.1076 and 537970.15.peg.1076.
- 4 Fe2+ + 4 H+ + O2 -> 4 Fe3+ + 2 H2O in the cytosol. Ferroxidase (EC 1.16.3.1), encoded by 537970.15.peg.326.
- GTP + 3 H2O -> 2,5-Diamino-6-hydroxy-4-(5-phosphoribosylamino)-pyrimidine + Formate + 2 H+ + Diphosphate in the cytosol. GTP cyclohydrolase II, encoded by 537970.15.peg.746 or 537970.15.peg.1438.
- 2,5-Diamino-6-hydroxy-4-(5-phosphoribosylamino)-pyrimidine + H2O + H+ -> 5-Amino-6-(5-phosphoribosylamino)uracil + Ammonium in the cytosol. diaminohydroxyphosphoribosylaminopyrimidine deaminase, encoded by 537970.15.peg.1546 and 537970.15.peg.1546.
- 5-Amino-6-(5-phosphoribosylamino)uracil + H+ + NADPH -> 5-Amino-6-(5-phosphoribitylamino)uracil + NADP+ in the cytosol. 5-amino-6-(5-phosphoribosylamino)uracil reductase (EC 1.1.1.193), encoded by 537970.15.peg.1546.
- 5-Amino-6-(5-phosphoribitylamino)uracil + H2O -> 4-(1-D-Ribitylamino)-5-aminouracil + phosphate in the cytosol. pyrimidine phosphatase (EC 3.1.3.-, 3.1.3.104), no gene assigned.
- ATP + GTP -> AMP + Guanosine 3-diphosphate 5-triphosphate + H+ in the cytosol. GTP diphosphokinase (EC 2.7.6.5), encoded by 537970.15.peg.376.